One subsystem of bin6_SPAdes_re-assembly_contigs.fa_assembly.RAST.mdl (vicru93/Community-scale-metabolic-modelling-in-AD), a genome-scale metabolic model of an organism or community that the file does not name: 3 reactions and 6 genes.
The model file names no subsystems; reactions are grouped by the subsystem or pathway that their identifiers have in BiGG, VMH, KEGG or MetaCyc, so a group may be only a fragment of its pathway.

reaction | equation | compartment | EC | gene rule | PMID
UDP-N-acetylmuramate:L-alanine ligase (ADP-forming) | ATP + L-Alanine + UDP-MurNAc => ADP + Phosphate + H+ + UDP-N-acetylmuramoyl-L-alanine | cytosol | 6.3.2.8 | (bin6_SPAdes_re-assembly_contigs.fa_assembly.RAST.CDS.2248_mRNA and bin6_SPAdes_re-assembly_contigs.fa_assembly.RAST.CDS.2248) or (bin6_SPAdes_re-assembly_contigs.fa_assembly.RAST.CDS.755_mRNA and bin6_SPAdes_re-assembly_contigs.fa_assembly.RAST.CDS.755) | -
UDP-N-acetylmuramoyl-L-alanine:D-glutamate ligase(ADP-forming) | ATP + D-Glutamate + UDP-N-acetylmuramoyl-L-alanine => ADP + Phosphate + H+ + UDP-N-acetylmuramoyl-L-alanyl-D-glutamate | cytosol | 6.3.2.9 | bin6_SPAdes_re-assembly_contigs.fa_assembly.RAST.CDS.66_mRNA and bin6_SPAdes_re-assembly_contigs.fa_assembly.RAST.CDS.66 | -
glutamate racemase | L-Glutamate => D-Glutamate | cytosol | 5.1.1.3 | - | -

Subsystem: D-Glutamine and D-glutamate metabolism